Cardiolipin Biosynthesis CL(i-12:0/14:0/a-17:0/24:0) (SMP0310142)

Organism: Mus musculus
Category: Metabolite Pathway / Metabolic

Description:
Cardiolipin (CL) is an important component of the inner mitochondrial membrane where it constitutes about 20% of the total lipid composition. It is essential for the optimal function of numerous enzymes that are involved in mitochondrial energy metabolism (Wikipedia). Cardiolipin biosynthesis occurs mainly in the mitochondria, but there also exists an alternative synthesis route for CDP-diacylglycerol that takes place in the endoplasmic reticulum. This second route may supplement this pathway. All membrane-localized enzymes are coloured dark green in the image. First, dihydroxyacetone phosphate (or glycerone phosphate) from glycolysis is used by the cytosolic enzyme glycerol-3-phosphate dehydrogenase [NAD(+)] to synthesize sn-glycerol 3-phosphate. Second, the mitochondrial outer membrane enzyme glycerol-3-phosphate acyltransferase esterifies an acyl-group to the sn-1 position of sn-glycerol 3-phosphate to form 1-acyl-sn-glycerol 3-phosphate (lysophosphatidic acid or LPA). Third, the enzyme 1-acyl-sn-glycerol-3-phosphate acyltransferase converts LPA into phosphatidic acid (PA or 1,2-diacyl-sn-glycerol 3-phosphate) by esterifying an acyl-group to the sn-2 position of the glycerol backbone. PA is then transferred to the inner mitochondrial membrane to continue cardiolipin synthesis. Fourth, magnesium-dependent phosphatidate cytidylyltransferase catalyzes the conversion of PA into CDP-diacylglycerol. Fifth, CDP-diacylglycerol--glycerol-3-phosphate 3-phosphatidyltransferase synthesizes phosphatidylglycerophosphate (PGP). Sixth, phosphatidylglycerophosphatase and protein-tyrosine phosphatase dephosphorylates PGP to form phosphatidylglycerol (PG). Last, cardiolipin synthase catalyzes the synthesis of cardiolipin by transferring a phosphatidyl group from a second CDP-diacylglycerol to PG. It requires a divalent metal cation cofactor.

Reactions among these elements:
1. Dihydroxyacetone phosphate + NADH => Glycerol 3-phosphate + NAD; enzyme: Glycerol-3-phosphate dehydrogenase [NAD(+)], cytoplasmic (Gpd1)
2. Isododecanoyl-CoA + Glycerol 3-phosphate => Coenzyme A + LysoPA(i-12:0/0:0); enzyme: Glycerol-3-phosphate acyltransferase

Proteins:
Glycerol-3-phosphate dehydrogenase [NAD(+)], cytoplasmic (Gpd1, P13707); Glycerol-3-phosphate dehydrogenase [NAD(+)], cytoplasmic (Gpd1, Q5DTS5); 1-Acyl-sn-glycerol-3-phosphate acyltransferase epsilon (Agpat5, Q9D1E8); 1-acyl-sn-glycerol-3-phosphate acyltransferase epsilon (Agpat5, Q8CGN6); Phosphatidate cytidylyltransferase 2 (Cds2, Q99L43); Phosphatidate cytidylyltransferase 2 (Cds2, Q6NSU1); CDP-diacylglycerol--glycerol-3-phosphate 3-phosphatidyltransferase, mitochondrial (Pgs1, Q8BHF7); CDP-diacylglycerol--glycerol-3-phosphate 3-phosphatidyltransferase, mitochondrial (Pgs1, Q8R4R7); Phosphatidylglycerophosphatase and protein-tyrosine phosphatase 1 (Ptpmt1, Q66GT5); Phosphatidylglycerophosphatase and protein-tyrosine phosphatase 1 (Ptpmt1, Q9D622); Glycerol-3-phosphate acyltransferase; Cardiolipin synthase

Genes in the diagram:
Gpam, Crls1

Metabolites:
Coenzyme A; Cytidine monophosphate; Cytidine triphosphate; Dihydroxyacetone phosphate; Glycerol 3-phosphate; Hydrogen Ion; Isododecanoyl-CoA; LysoPA(i-12:0/0:0); NAD; NADH; PG(16:0/16:0); Phosphate; Pyrophosphate; Tetradecanoyl-CoA ; Water

References:
PMID 3027100, PMID 3755721, PMID 3015943, PMID 1721057, PMID 16682971, PMID 16141072